AGORA2 Acinetobacter baumannii NIPH 335: Transport, periplasmatic (part 2 of 2)
Organism: Acinetobacter baumannii NIPH 335
310 reactions.

- ATP [cytosol] + Glycylphenylalanine [periplasm] + H2O [cytosol] -> ADP [cytosol] + Glycylphenylalanine [cytosol] + H+ [cytosol] + phosphate [cytosol]. Glycyl-L-phenylalanine transport via ABC system, periplasmatic, no gene assigned.
- Glycylproline [extracellular space] <-> Glycylproline [periplasm]. Glycylproline diffusion extracellular to periplasm, no gene assigned.
- ATP [cytosol] + Glycylproline [periplasm] + H2O [cytosol] -> ADP [cytosol] + Glycylproline [cytosol] + H+ [cytosol] + phosphate [cytosol]. Glycyl-L-proline transport via ABC system, periplasmatic, no gene assigned.
- Glycyl-L-tyrosine [extracellular space] <-> Glycyl-L-tyrosine [periplasm]. Glycyl-L-tyrosine diffusion extracellular to periplasm, no gene assigned.
- ATP [cytosol] + Glycyl-L-tyrosine [periplasm] + H2O [cytosol] -> ADP [cytosol] + Glycyl-L-tyrosine [cytosol] + H+ [cytosol] + phosphate [cytosol]. Glycyl-L-tyrosine transport via ABC system, periplasmatic, no gene assigned.
- Glycine [extracellular space] <-> Glycine [periplasm]. Glycine diffusion extracellular to periplasm, no gene assigned.
- Glycine [periplasm] + H+ [periplasm] <-> Glycine [cytosol] + H+ [cytosol]. Glycine Reversible Transport via Proton Symport, periplasmatic, no gene assigned.
- H2O [extracellular space] <-> H2O [periplasm]. Water diffusion extracellular to periplasm, no gene assigned.
- H2O [periplasm] <-> H2O [cytosol]. H2O Transport via Diffusion, periplasmatic, no gene assigned.
- Malonate [extracellular space] <-> Malonate [periplasm]. Malonate diffusion extracellular to periplasm, no gene assigned.
- Malonate [periplasm] + Sodium [periplasm] <-> Malonate [cytosol] + Sodium [cytosol]. Transport of malonate [extraorganism-cytosol](secondary symport), periplasmatic, no gene assigned.
- hexanesulfonate [extracellular space] <-> hexanesulfonate [periplasm]. hexanesulfonate diffusion extracellular to periplasm, no gene assigned.
- ATP [cytosol] + H2O [cytosol] + hexanesulfonate [periplasm] -> ADP [cytosol] + H+ [cytosol] + hexanesulfonate [cytosol] + phosphate [cytosol]. hexanesulfonate transport via ABC system, periplasmatic, no gene assigned.
- ATP [cytosol] + H2O [cytosol] + Hg2+ [cytosol] -> ADP [cytosol] + H+ [cytosol] + Hg2+ [periplasm] + phosphate [cytosol]. Mercury (Hg+2) ABC transporter, periplasmatic, no gene assigned.
- Hg2+ [extracellular space] <-> Hg2+ [periplasm]. Hg2+ diffusion extracellular to periplasm, no gene assigned.
- L-histidine [extracellular space] <-> L-histidine [periplasm]. L-histidine diffusion extracellular to periplasm, no gene assigned.
- L-histidine [cytosol] <-> L-histidine [periplasm]. Transport of L-Histidine by Y+ Transporter, periplasmatic, no gene assigned.
- ATP [cytosol] + H2O [cytosol] + L-histidine [periplasm] -> ADP [cytosol] + H+ [cytosol] + L-histidine [cytosol] + phosphate [cytosol]. L-histidine transport via ABC system, periplasmatic (EC 3.6.3.21), no gene assigned.
- H+ [periplasm] + L-histidine [periplasm] -> H+ [cytosol] + L-histidine [cytosol]. L histidine transport in via proton symport, periplasmatic, no gene assigned.
- Hypoxanthine [extracellular space] <-> Hypoxanthine [periplasm]. Hypoxanthine diffusion extracellular to periplasm, no gene assigned.
- Hypoxanthine [periplasm] <-> Hypoxanthine [cytosol]. Hypoxanthine Transport, periplasmatic, no gene assigned.
- H+ [extracellular space] <-> H+ [periplasm]. proton diffusion extracellular to periplasm, no gene assigned.
- L-isoleucine [extracellular space] <-> L-isoleucine [periplasm]. L-isoleucine diffusion extracellular to periplasm, no gene assigned.
- H+ [periplasm] + L-isoleucine [periplasm] <-> H+ [cytosol] + L-isoleucine [cytosol]. L-isoleucine reversible transport via proton symport, periplasmatic, no gene assigned.
- L-isoleucine [periplasm] + Sodium [periplasm] -> L-isoleucine [cytosol] + Sodium [cytosol]. Transport of L-Isoleucine  via Sodium Symport, periplasmatic, no gene assigned.
- Isethionic acid [extracellular space] <-> Isethionic acid [periplasm]. Isethionic acid diffusion extracellular to periplasm, no gene assigned.
- ATP [cytosol] + H2O [cytosol] + Isethionic acid [periplasm] -> ADP [cytosol] + H+ [cytosol] + Isethionic acid [cytosol] + phosphate [cytosol]. isethionate transport via ABC system, periplasmatic, no gene assigned.
- D-lactate [extracellular space] <-> D-lactate [periplasm]. D-lactate diffusion extracellular to periplasm, no gene assigned.
- H+ [periplasm] + D-lactate [periplasm] <-> H+ [cytosol] + D-lactate [cytosol]. D-Lactate Transport via Proton Symport, periplasmatic, no gene assigned.
- L-lactate [extracellular space] <-> L-lactate [periplasm]. L-lactate diffusion extracellular to periplasm, no gene assigned.
- H+ [periplasm] + L-lactate [periplasm] <-> H+ [cytosol] + L-lactate [cytosol]. L-Lactate Reversible Transport via Proton Symport, periplasmatic, no gene assigned.
- L-cysteate(1-) [extracellular space] <-> L-cysteate(1-) [periplasm]. L-cysteate(1-) diffusion extracellular to periplasm, no gene assigned.
- L-cysteate(1-) [periplasm] + ATP [cytosol] + H2O [cytosol] -> L-cysteate(1-) [cytosol] + ADP [cytosol] + H+ [cytosol] + phosphate [cytosol]. L-cysteate transport via ABC system, periplasmatic, no gene assigned.
- L-leucine [extracellular space] <-> L-leucine [periplasm]. L-leucine diffusion extracellular to periplasm, no gene assigned.
- H+ [periplasm] + L-leucine [periplasm] <-> H+ [cytosol] + L-leucine [cytosol]. L-leucine reversible transport via proton symport, periplasmatic, no gene assigned.
- L-leucine [periplasm] + Sodium [periplasm] -> L-leucine [cytosol] + Sodium [cytosol]. Transport of L-Leucine via Sodium Symport, periplasmatic, no gene assigned.
- L-lysine [extracellular space] <-> L-lysine [periplasm]. L-lysine diffusion extracellular to periplasm, no gene assigned.
- H+ [periplasm] + L-lysine [cytosol] -> H+ [cytosol] + L-lysine [periplasm]. L-lysine transport out via proton antiport (cytoplasm to extracellular), periplasmatic, no gene assigned.
- Maltose [extracellular space] <-> Maltose [periplasm]. Maltose diffusion extracellular to periplasm, no gene assigned.
- Maltose [periplasm] + Phosphoenolpyruvate [cytosol] -> Maltose 6-phosphate [cytosol] + Pyruvate [cytosol]. maltose transport via PEP:Pyr PTS, periplasmatic, no gene assigned.
- L-malate [extracellular space] <-> L-malate [periplasm]. (S)-malate(2-) diffusion extracellular to periplasm, no gene assigned.
- 2 H+ [periplasm] + L-malate [periplasm] -> 2 H+ [cytosol] + L-malate [cytosol]. Malate transport via proton symport (2 H), periplasmatic, no gene assigned.
- H+ [periplasm] + L-malate [periplasm] <-> H+ [cytosol] + L-malate [cytosol]. L-malate reversible transport via proton symport, periplasmatic, no gene assigned.
- D-Mannose [extracellular space] <-> D-Mannose [periplasm]. D-Mannose diffusion extracellular to periplasm, no gene assigned.
- D-Mannose [periplasm] + Phosphoenolpyruvate [cytosol] -> D-Mannose 6-phosphate [cytosol] + Pyruvate [cytosol]. D-mannose transport via PEP:Pyr PTS, periplasmatic, no gene assigned.
- methanol [extracellular space] <-> methanol [periplasm]. methanol diffusion extracellular to periplasm, no gene assigned.
- methanol [periplasm] <-> methanol [cytosol]. Methanol Diffusion, periplasmatic, no gene assigned.
- L-methionyl-L-alanine [extracellular space] <-> L-methionyl-L-alanine [periplasm]. L-methionyl-L-alanine diffusion extracellular to periplasm, no gene assigned.
- ATP [cytosol] + H2O [cytosol] + L-methionyl-L-alanine [periplasm] -> ADP [cytosol] + H+ [cytosol] + L-methionyl-L-alanine [cytosol] + phosphate [cytosol]. L-methionyl-L-alanine transport via ABC system, periplasmatic, no gene assigned.
- L-methionine-R-sulfoxide [extracellular space] <-> L-methionine-R-sulfoxide [periplasm]. L-methionine-R-sulfoxide diffusion extracellular to periplasm, no gene assigned.
- ATP [cytosol] + H2O [cytosol] + L-methionine-R-sulfoxide [periplasm] -> ADP [cytosol] + H+ [cytosol] + L-methionine-R-sulfoxide [cytosol] + phosphate [cytosol]. L-methionine R-oxide transport via ABC system, periplasmatic, no gene assigned.
- L-Methionine Sulfoxide [extracellular space] <-> L-Methionine Sulfoxide [periplasm]. L-Methionine Sulfoxide diffusion extracellular to periplasm, no gene assigned.
- ATP [cytosol] + H2O [cytosol] + L-Methionine Sulfoxide [periplasm] -> ADP [cytosol] + H+ [cytosol] + L-Methionine Sulfoxide [cytosol] + phosphate [cytosol]. L-methionine S-oxide transport via ABC system, periplasmatic, no gene assigned.
- D-Methionine [extracellular space] <-> D-Methionine [periplasm]. D-Methionine diffusion extracellular to periplasm, no gene assigned.
- ATP [cytosol] + H2O [cytosol] + D-Methionine [periplasm] -> ADP [cytosol] + H+ [cytosol] + D-Methionine [cytosol] + phosphate [cytosol]. D-methionine transport via ABC system, periplasmatic, no gene assigned.
- L-methionine [extracellular space] <-> L-methionine [periplasm]. L-methionine diffusion extracellular to periplasm, no gene assigned.
- ATP [cytosol] + H2O [cytosol] + L-methionine [periplasm] -> ADP [cytosol] + H+ [cytosol] + L-methionine [cytosol] + phosphate [cytosol]. L-methionine transport via ABC system, periplasmatic, no gene assigned.
- magnesium [extracellular space] <-> magnesium [periplasm]. magnesium diffusion extracellular to periplasm, no gene assigned.
- ATP [cytosol] + H2O [cytosol] + magnesium [periplasm] -> ADP [cytosol] + H+ [cytosol] + magnesium [cytosol] + phosphate [cytosol]. magnesium transport via ABC system, periplasmatic, no gene assigned.
- magnesium [cytosol] <-> magnesium [periplasm]. magnesium transport in/out via permease (no H+), periplasmatic, no gene assigned.
- Menaquinone 8 [cytosol] <-> Menaquinone 8 [periplasm]. Menaquinone Secretion/ Uptake (Menaquinone 8), periplasmatic, no gene assigned.
- Menaquinone 8 [extracellular space] <-> Menaquinone 8 [periplasm]. Menaquinone 8 diffusion extracellular to periplasm, no gene assigned.
- Mn2+ [extracellular space] <-> Mn2+ [periplasm]. Mn2+ diffusion extracellular to periplasm, no gene assigned.
- H+ [periplasm] + Mn2+ [periplasm] -> H+ [cytosol] + Mn2+ [cytosol]. manganese transport in via proton symport, periplasmatic, no gene assigned.
- D-Mannitol [extracellular space] <-> D-Mannitol [periplasm]. D-Mannitol diffusion extracellular to periplasm, no gene assigned.
- D-Mannitol [periplasm] + Phosphoenolpyruvate [cytosol] -> D-Mannitol 1-phosphate [cytosol] + Pyruvate [cytosol]. mannitol transport via PEP:Pyr PTS, periplasmatic, no gene assigned.
- 3-(n-Morpholino)Propanesulfonic Acid [extracellular space] <-> 3-(n-Morpholino)Propanesulfonic Acid [periplasm]. 3-(n-Morpholino)Propanesulfonic Acid diffusion extracellular to periplasm, no gene assigned.
- ATP [cytosol] + H2O [cytosol] + 3-(n-Morpholino)Propanesulfonic Acid [periplasm] -> ADP [cytosol] + H+ [cytosol] + 3-(n-Morpholino)Propanesulfonic Acid [cytosol] + phosphate [cytosol]. MOPS transport via ABC system, periplasmatic, no gene assigned.
- methanesulfonate [extracellular space] <-> methanesulfonate [periplasm]. methanesulfonate diffusion extracellular to periplasm, no gene assigned.
- ATP [cytosol] + H2O [cytosol] + methanesulfonate [periplasm] -> ADP [cytosol] + H+ [cytosol] + methanesulfonate [cytosol] + phosphate [cytosol]. methanesulfonate transport via ABC system (periplasm), periplasmatic, no gene assigned.
- Sodium [extracellular space] <-> Sodium [periplasm]. Sodium diffusion extracellular to periplasm, no gene assigned.
- Nicotinate [extracellular space] <-> Nicotinate [periplasm]. Nicotinate diffusion extracellular to periplasm, no gene assigned.
- Nicotinate [periplasm] -> Nicotinate [cytosol]. Uptake of Nicotinic Acid , periplasmatic, no gene assigned.
- Nitrosochloramphenicol [extracellular space] <-> Nitrosochloramphenicol [periplasm]. Nitrosochloramphenicol diffusion extracellular to periplasm, no gene assigned.
- Nitrosochloramphenicol [periplasm] <-> Nitrosochloramphenicol [cytosol]. Nitrosochloramphenicol transport, reversible, hypothetical reaction, periplasmatic, no gene assigned.
- Ammonium [periplasm] <-> Ammonium [cytosol]. Transport of Ammonium ion, periplasmatic, no gene assigned.
- Ammonium [extracellular space] <-> Ammonium [periplasm]. Ammonium diffusion extracellular to periplasm, no gene assigned.
- Nitrite [extracellular space] <-> Nitrite [periplasm]. Nitrite diffusion extracellular to periplasm, no gene assigned.
- Nitrate [extracellular space] <-> Nitrate [periplasm]. Nitrate diffusion extracellular to periplasm, no gene assigned.
- ATP [cytosol] + H2O [cytosol] + Nitrate [periplasm] -> ADP [cytosol] + H+ [cytosol] + Nitrate [cytosol] + phosphate [cytosol]. nitrate transport via ABC system, periplasmatic (EC 3.6.3.26), no gene assigned.
- H+ [periplasm] + Nitrate [periplasm] -> H+ [cytosol] + Nitrate [cytosol]. nitrate transport in via proton symport, periplasmatic, no gene assigned.
- Nitrazepam, Benzalin, Neozepam [extracellular space] <-> Nitrazepam, Benzalin, Neozepam [periplasm]. Nitrazepam, Benzalin, Neozepam diffusion extracellular to periplasm, no gene assigned.
- Nitrazepam, Benzalin, Neozepam [periplasm] <-> Nitrazepam, Benzalin, Neozepam [cytosol]. Nitrazepam transport, reversible, hypothetical reaction, periplasmatic, no gene assigned.
- O2 [periplasm] -> O2 [cytosol]. O2 transport in via diffusion, periplasmatic, no gene assigned.
- O2 [extracellular space] <-> O2 [periplasm]. O2 diffusion extracellular to periplasm, no gene assigned.
- octadecanoate (n-C18:0) [extracellular space] <-> octadecanoate (n-C18:0) [periplasm]. octadecanoate (n-C18:0) diffusion extracellular to periplasm, no gene assigned.
- H+ [periplasm] + octadecanoate (n-C18:0) [periplasm] -> H+ [cytosol] + octadecanoate (n-C18:0) [cytosol]. Octadecanoate transport via proton symport, periplasmatic, no gene assigned.
- oxalate(2-) [cytosol] -> oxalate(2-) [periplasm]. Oxalate secretion by diffusion, periplasmatic, no gene assigned.
- oxalate(2-) [extracellular space] <-> oxalate(2-) [periplasm]. oxalate(2-) diffusion extracellular to periplasm, no gene assigned.
- phenylacetate [extracellular space] <-> phenylacetate [periplasm]. phenylacetate diffusion extracellular to periplasm, no gene assigned.
- H+ [periplasm] + phenylacetate [periplasm] <-> H+ [cytosol] + phenylacetate [cytosol]. phenylacetate transport in via proton symporter, periplasmatic, no gene assigned.
- Lead [extracellular space] <-> Lead [periplasm]. Lead diffusion extracellular to periplasm, no gene assigned.
- ATP [cytosol] + H2O [cytosol] + Lead [cytosol] -> ADP [cytosol] + H+ [cytosol] + Lead [periplasm] + phosphate [cytosol]. Lead (Pb+2) ABC transporter, periplasmatic, no gene assigned.
- Protoheme [extracellular space] <-> Protoheme [periplasm]. Protoheme diffusion extracellular to periplasm, no gene assigned.
- ATP [cytosol] + H2O [cytosol] + Protoheme [periplasm] -> ADP [cytosol] + H+ [cytosol] + Protoheme [cytosol] + phosphate [cytosol]. Heme transport via ABC system, periplasmatic, no gene assigned.
- L-phenylalanine [extracellular space] <-> L-phenylalanine [periplasm]. L-phenylalanine diffusion extracellular to periplasm, no gene assigned.
- H+ [periplasm] + L-phenylalanine [periplasm] -> H+ [cytosol] + L-phenylalanine [cytosol]. L-phenylalanine transport via proton symport, periplasmatic, no gene assigned.
- L-phenylalanine [periplasm] <-> L-phenylalanine [cytosol]. Transport of L-Phenylalanine  via Diffusion, periplasmatic, no gene assigned.
- keto-phenylpyruvate [extracellular space] <-> keto-phenylpyruvate [periplasm]. keto-phenylpyruvate diffusion extracellular to periplasm, no gene assigned.
- H+ [periplasm] + keto-phenylpyruvate [periplasm] <-> H+ [cytosol] + keto-phenylpyruvate [cytosol]. Phenylpyruvate transport in via proton symport reversible, periplasmatic, no gene assigned.
- Pimelate [extracellular space] <-> Pimelate [periplasm]. Pimelate diffusion extracellular to periplasm, no gene assigned.
- Pimelate [periplasm] <-> Pimelate [cytosol]. pimelate transport via diffusion, reversible, periplasmatic, no gene assigned.
- ATP [cytosol] + H2O [cytosol] + phosphate [periplasm] -> ADP [cytosol] + H+ [cytosol] + 2 phosphate [cytosol]. phosphate transport via ABC system, periplasmatic, no gene assigned.
- H+ [periplasm] + phosphate [periplasm] -> H+ [cytosol] + phosphate [cytosol]. PIt6b irreversible, periplasmatic, no gene assigned.
- 3 Sodium [periplasm] + phosphate [periplasm] -> 3 Sodium [cytosol] + phosphate [cytosol]. PIt7ir, periplasmatic, no gene assigned.
- phosphate [extracellular space] <-> phosphate [periplasm]. hydrogenphosphate diffusion extracellular to periplasm, no gene assigned.
- (R)-Pantothenate [extracellular space] <-> (R)-Pantothenate [periplasm]. (R)-Pantothenate diffusion extracellular to periplasm, no gene assigned.
- Sodium [periplasm] + (R)-Pantothenate [periplasm] -> Sodium [cytosol] + (R)-Pantothenate [cytosol]. Pantothenate sodium symporter, periplasmatic, no gene assigned.
- H+ [cytosol] + Diphosphate [cytosol] -> H+ [periplasm] + Diphosphate [periplasm]. Diphosphate export via proton symport, periplasmatic, no gene assigned.
- Diphosphate [extracellular space] <-> Diphosphate [periplasm]. Diphosphate diffusion extracellular to periplasm, no gene assigned.
- L-proline [extracellular space] <-> L-proline [periplasm]. L-proline diffusion extracellular to periplasm, no gene assigned.
- L-proline [periplasm] <-> L-proline [cytosol]. Transport of Proline via Pat4, periplasmatic, no gene assigned.
- ATP [cytosol] + H2O [cytosol] + L-proline [periplasm] -> ADP [cytosol] + H+ [cytosol] + phosphate [cytosol] + L-proline [cytosol]. L-proline transport via ABC system, periplasmatic, no gene assigned.
- H+ [periplasm] + L-proline [periplasm] -> H+ [cytosol] + L-proline [cytosol]. L proline transport in via proton symport, periplasmatic, no gene assigned.
- Sodium [periplasm] + L-proline [periplasm] -> Sodium [cytosol] + L-proline [cytosol]. Na+/Proline-L Symporter, periplasmatic, no gene assigned.
- Riboflavin [extracellular space] <-> Riboflavin [periplasm]. Riboflavin diffusion extracellular to periplasm, no gene assigned.
- H+ [periplasm] + Riboflavin [periplasm] <-> H+ [cytosol] + Riboflavin [cytosol]. riboflavin transport in via proton symport reversible, periplasmatic, no gene assigned.
- Salicin [extracellular space] <-> Salicin [periplasm]. Salicin diffusion extracellular to periplasm, no gene assigned.
- Phosphoenolpyruvate [cytosol] + Salicin [periplasm] -> Pyruvate [cytosol] + Salicin 6-phosphate [cytosol]. salicin transport via PEP:Pyr PTS, periplasmatic, no gene assigned.
- D-glucitol [extracellular space] <-> D-glucitol [periplasm]. D-glucitol diffusion extracellular to periplasm, no gene assigned.
- Phosphoenolpyruvate [cytosol] + D-glucitol [periplasm] -> Pyruvate [cytosol] + D-Sorbitol 6-phosphate [cytosol]. D sorbitol transport via PEPPyr PTS, periplasmatic, no gene assigned.
- D-serine [extracellular space] <-> D-serine [periplasm]. D-serine diffusion extracellular to periplasm, no gene assigned.
- H+ [periplasm] + D-serine [periplasm] <-> H+ [cytosol] + D-serine [cytosol]. d_Serine transport via proton symport, periplasmatic, no gene assigned.
- L-serine [extracellular space] <-> L-serine [periplasm]. L-serine diffusion extracellular to periplasm, no gene assigned.
- H+ [periplasm] + L-serine [periplasm] <-> H+ [cytosol] + L-serine [cytosol]. L-serine reversible transport via proton symport, periplasmatic, no gene assigned.
- sulfate [extracellular space] <-> sulfate [periplasm]. sulfate diffusion extracellular to periplasm, no gene assigned.
- H+ [periplasm] + sulfate [periplasm] <-> H+ [cytosol] + sulfate [cytosol]. sulfate transport in via proton symport, periplasmatic, no gene assigned.
- ATP [cytosol] + H2O [cytosol] + sulfate [periplasm] -> ADP [cytosol] + H+ [cytosol] + phosphate [cytosol] + sulfate [cytosol]. sulfate transport via ABC system, periplasmatic (EC 3.6.3.25), no gene assigned.
- Spermidine [extracellular space] <-> Spermidine [periplasm]. Spermidine diffusion extracellular to periplasm, no gene assigned.
- ATP [cytosol] + H2O [cytosol] + Spermidine [periplasm] -> ADP [cytosol] + H+ [cytosol] + phosphate [cytosol] + Spermidine [cytosol]. spermidine transport via ABC system, periplasmatic (EC 3.6.3.31), no gene assigned.
- Succinate [extracellular space] <-> Succinate [periplasm]. Succinate diffusion extracellular to periplasm, no gene assigned.
- 2 H+ [periplasm] + Succinate [periplasm] -> 2 H+ [cytosol] + Succinate [cytosol]. succinate transport via proton symport (2 H), periplasmatic, no gene assigned.
- Succinate [cytosol] <-> Succinate [periplasm]. Succinate transport via diffusion, periplasmatic, no gene assigned.
- Sucrose [extracellular space] <-> Sucrose [periplasm]. Sucrose diffusion extracellular to periplasm, no gene assigned.
- Phosphoenolpyruvate [cytosol] + Sucrose [periplasm] -> Pyruvate [cytosol] + Sucrose 6-phosphate [cytosol]. sucrose transport via PEP:Pyr PTS, periplasmatic, no gene assigned.
- sulfoacetate [extracellular space] <-> sulfoacetate [periplasm]. sulfoacetate diffusion extracellular to periplasm, no gene assigned.
- ATP [cytosol] + H2O [cytosol] + sulfoacetate [periplasm] -> ADP [cytosol] + H+ [cytosol] + phosphate [cytosol] + sulfoacetate [cytosol]. sulfoacetate transport via ABC system, periplasmatic, no gene assigned.
- Taurine [extracellular space] <-> Taurine [periplasm]. Taurine diffusion extracellular to periplasm, no gene assigned.
- ATP [cytosol] + H2O [cytosol] + Taurine [periplasm] -> ADP [cytosol] + H+ [cytosol] + phosphate [cytosol] + Taurine [cytosol]. taurine transport via ABC system, periplasmatic (EC 3.6.3.36), no gene assigned.
- Thiamin [extracellular space] <-> Thiamin [periplasm]. Thiamin diffusion extracellular to periplasm, no gene assigned.
- H+ [cytosol] + Thiamin [periplasm] <-> H+ [periplasm] + Thiamin [cytosol]. Thiamine Transport in via Proton Antiport, periplasmatic, no gene assigned.
- Trehalose [extracellular space] <-> Trehalose [periplasm]. Trehalose diffusion extracellular to periplasm, no gene assigned.
- Phosphoenolpyruvate [cytosol] + Trehalose [periplasm] -> Pyruvate [cytosol] + alpha,alpha-Trehalose 6-phosphate [cytosol]. trehalose transport via PEP:Pyr PTS, periplasmatic (EC 2.7.1.69), no gene assigned.
- L-tryptophan [extracellular space] <-> L-tryptophan [periplasm]. L-tryptophan diffusion extracellular to periplasm, no gene assigned.
- H+ [periplasm] + L-tryptophan [periplasm] <-> H+ [cytosol] + L-tryptophan [cytosol]. L-tryptophan reversible transport via proton symport, periplasmatic, no gene assigned.
- thiosulfate(2-) [extracellular space] <-> thiosulfate(2-) [periplasm]. thiosulfate(2-) diffusion extracellular to periplasm, no gene assigned.
- ATP [cytosol] + H2O [cytosol] + thiosulfate(2-) [periplasm] -> ADP [cytosol] + H+ [cytosol] + phosphate [cytosol] + thiosulfate(2-) [cytosol]. thiosulfate transport via ABC system, periplasmatic (EC 3.6.3.25), no gene assigned.
- tetradecanoate (n-C14:0) [extracellular space] <-> tetradecanoate (n-C14:0) [periplasm]. tetradecanoate (n-C14:0) diffusion extracellular to periplasm, no gene assigned.
- tetradecanoate (n-C14:0) [periplasm] <-> tetradecanoate (n-C14:0) [cytosol]. Tetradecanoate (Transport), periplasmatic, no gene assigned.
- L-tyrosine [extracellular space] <-> L-tyrosine [periplasm]. L-tyrosine diffusion extracellular to periplasm, no gene assigned.
- H+ [periplasm] + L-tyrosine [periplasm] <-> H+ [cytosol] + L-tyrosine [cytosol]. L-tyrosine reversible transport via proton symport, periplasmatic, no gene assigned.
- uracil [extracellular space] <-> uracil [periplasm]. uracil diffusion extracellular to periplasm, no gene assigned.
- H+ [periplasm] + uracil [periplasm] -> H+ [cytosol] + uracil [cytosol]. uracil transport in via proton symport, periplasmatic, no gene assigned.
- L-valine [extracellular space] <-> L-valine [periplasm]. L-valine diffusion extracellular to periplasm, no gene assigned.
- H+ [periplasm] + L-valine [periplasm] <-> H+ [cytosol] + L-valine [cytosol]. L-valine reversible transport via proton symport, periplasmatic, no gene assigned.
- Sodium [periplasm] + L-valine [periplasm] -> Sodium [cytosol] + L-valine [cytosol]. L-Valine Transport in via Sodium Symport, periplasmatic, no gene assigned.
- Xanthine [extracellular space] <-> Xanthine [periplasm]. Xanthine diffusion extracellular to periplasm, no gene assigned.
- H+ [periplasm] + Xanthine [periplasm] -> H+ [cytosol] + Xanthine [cytosol]. xanthine transport in via proton symport, periplasmatic, no gene assigned.